YL44 (AGStecher/OMM12-Resource): stearate biosynthesis III (fungi)
Organism: Akkermansia muciniphila
42 reactions and 6 genes.

reaction | equation | compartment | EC | gene rule | PMID
Palmitoyl-CoA hydrolase | H2O + Palmitoyl-CoA -> H+ + CoA + Palmitate | cytosol | 3.1.2.2 | - | -
Butyryl-[acyl-carrier protein]:malonyl-CoA C-acyltransferase(decarboxylating, oxoacyl- and enoyl-reducing) | H+ + NADH + But-2-enoyl-[acyl-carrier protein] -> NAD + Butyryl-ACP | cytosol | 2.3.1.86 | QQR33138_1 or QQR33716_1 or QQR34370_1 | -
butyryl-[acyl-carrier protein]:malonyl-[acyl-carrier-protein] C-acyltransferase (decarboxylating) | H+ + Butyryl-ACP + Malonyl-acyl-carrierprotein- -> CO2 + 3-Oxohexanoyl-[acp] + ACP | cytosol | 2.3.1.179, 2.3.1.41 | QQR33138_1 or QQR33465_1 or QQR34370_1 | -
(3R)-3-Hydroxyhexanoyl-[acyl-carrier-protein]:NADP+ oxidoreductase | NADP + D-3-Hydroxyhexanoyl-[acp] <-> H+ + NADPH + 3-Oxohexanoyl-[acp] | cytosol | 2.3.1.86 | QQR33138_1 or QQR34370_1 | -
acetyl-CoA:[acyl-carrier-protein] S-acetyltransferase | Acetyl-CoA + ACP <-> CoA + Acetyl-ACP | cytosol | 2.3.1.180 | QQR33138_1 or QQR34370_1 | -
Acyl-[acyl-carrier-protein]:malonyl-[acyl-carrier-protein] C-acyltransferase (decarboxylating) | H+ + Malonyl-acyl-carrierprotein- + Acetyl-ACP -> CO2 + Acetoacetyl-ACP + ACP | cytosol | 2.3.1.179, 2.3.1.41 | QQR33138_1 or QQR33465_1 or QQR34370_1 | -
(3R)-3-Hydroxybutanoyl-[acyl-carrier protein]:NADP+ oxidoreductase | NADP + (R)-3-Hydroxybutanoyl-[acyl-carrier protein] <-> H+ + NADPH + Acetoacetyl-ACP | cytosol | 2.3.1.86 | QQR33138_1 or QQR34370_1 | -
Malonyl-CoA:[acyl-carrier-protein] S-malonyltransferase | Malonyl-CoA + ACP -> CoA + Malonyl-acyl-carrierprotein- | cytosol | 2.3.1.86 | QQR33138_1 or QQR33593_1 or QQR34370_1 | -
Octanoyl-[acyl-carrier protein]:malonyl-[acyl-carrier-protein] C-acyltransferase (decarboxylating) | H+ + Octanoyl-ACP + Malonyl-acyl-carrierprotein- -> CO2 + 3-oxodecanoyl-acp + ACP | cytosol | 2.3.1.179, 2.3.1.41 | QQR33138_1 or QQR33465_1 or QQR34370_1 | -
(3R)-3-Hydroxydecanoyl-[acyl-carrier-protein]:NADP+ oxidoreductase | H+ + NADPH + 3-oxodecanoyl-acp -> NADP + (R)-3-Hydroxydecanoyl-[acyl-carrier protein] | cytosol | 2.3.1.86 | QQR33138_1 or QQR34370_1 | -
(3R)-3-Hydroxybutanoyl-[acyl-carrier-protein] hydro-lyase | (R)-3-Hydroxydecanoyl-[acyl-carrier protein] <-> H2O + (2E)-Decenoyl-[acp] | cytosol | 4.2.1.59, 4.2.1.58, 4.2.1.60, 4.2.1.61 | QQR33138_1 or QQR33999_1 or QQR34370_1 | -
Decanoyl-[acyl-carrier protein]:malonyl-CoA C-acyltransferase(decarboxylating, oxoacyl- and enoyl-reducing) | H+ + NADH + (2E)-Decenoyl-[acp] -> NAD + Decanoyl-ACP | cytosol | 2.3.1.86 | QQR33138_1 or QQR33716_1 or QQR34370_1 | -
Decanoyl-[acyl-carrier protein]:malonyl-[acyl-carrier-protein] C-acyltransferase (decarboxylating) | H+ + Decanoyl-ACP + Malonyl-acyl-carrierprotein- -> CO2 + 3-oxododecanoyl-acp + ACP | cytosol | 2.3.1.179, 2.3.1.41 | QQR33138_1 or QQR33465_1 or QQR34370_1 | -
(3R)-3-Hydroxydodecanoyl-[acyl-carrier-protein]:NADP+ oxidoreductase | NADP + D-3-Hydroxydodecanoyl-[acp] <-> H+ + NADPH + 3-oxododecanoyl-acp | cytosol | 2.3.1.86 | QQR33138_1 or QQR34370_1 | -
Tetradecanoyl-[acyl-carrier protein]:malonyl-[acyl-carrier-protein] C-acyltransferase (decarboxylating) | H+ + Myristoyl-ACP + Malonyl-acyl-carrierprotein- -> CO2 + 3-oxohexadecanoyl-acp + ACP | cytosol | 2.3.1.179, 2.3.1.41 | QQR33138_1 or QQR33465_1 or QQR34370_1 | -
(3R)-3-Hydroxypalmitoyl-[acyl-carrier-protein]:NADP+ oxidoreductase | NADP + R-3-hydroxypalmitoyl-acyl-carrierprotein- <-> H+ + NADPH + 3-oxohexadecanoyl-acp | cytosol | 2.3.1.86 | QQR33138_1 or QQR34370_1 | -
dodecanoyl-[acyl-carrier-protein]:malonyl-[acyl-carrier-protein] C-acyltransferase (decarboxylating) | H+ + Dodecanoyl-ACP + Malonyl-acyl-carrierprotein- -> CO2 + 3-oxotetradecanoyl-acp + ACP | cytosol | 2.3.1.179, 2.3.1.41 | QQR33138_1 or QQR33465_1 or QQR34370_1 | -
(3R)-3-Hydroxytetradecanoyl-[acyl-carrier-protein]:NADP+ oxidoreductase | NADP + HMA <-> H+ + NADPH + 3-oxotetradecanoyl-acp | cytosol | 2.3.1.86 | QQR33138_1 or QQR34370_1 | -
hexanoyl-[acyl-carrier protein]:malonyl-[acyl-carrier-protein] C-acyltransferase (decarboxylating) | H+ + Hexanoyl-ACP + Malonyl-acyl-carrierprotein- -> CO2 + 3-oxooctanoyl-acp + ACP | cytosol | 2.3.1.179, 2.3.1.41 | QQR33138_1 or QQR33465_1 or QQR34370_1 | -
(3R)-3-Hydroxyoctanoyl-[acyl-carrier-protein]:NADP+ oxidoreductase | NADP + (R)-3-Hydroxyoctanoyl-[acyl-carrier protein] <-> H+ + NADPH + 3-oxooctanoyl-acp | cytosol | 2.3.1.86 | QQR33138_1 or QQR34370_1 | -
Dodecanoyl-[acyl-carrier protein]:malonyl-CoA C-acyltransferase(decarboxylating, oxoacyl- and enoyl-reducing) | H+ + NADH + (2E)-Dodecenoyl-[acp] -> NAD + Dodecanoyl-ACP | cytosol | 2.3.1.86 | QQR33138_1 or QQR33716_1 or QQR34370_1 | -
(3R)-3-Hydroxybutanoyl-[acyl-carrier-protein] hydro-lyase | D-3-Hydroxyhexanoyl-[acp] <-> H2O + (2E)-Hexenoyl-[acp] | cytosol | 4.2.1.59, 4.2.1.58, 4.2.1.60, 4.2.1.61 | QQR33138_1 or QQR33999_1 or QQR34370_1 | -
Hexanoyl-[acyl-carrier protein]:malonyl-CoA C-acyltransferase(decarboxylating, oxoacyl- and enoyl-reducing) | H+ + NADH + (2E)-Hexenoyl-[acp] -> NAD + Hexanoyl-ACP | cytosol | 2.3.1.86 | QQR33138_1 or QQR33716_1 or QQR34370_1 | -
(3R)-3-Hydroxypalmitoyl-[acyl-carrier-protein] hydro-lyase | R-3-hydroxypalmitoyl-acyl-carrierprotein- <-> H2O + (2E)-Hexadecenoyl-[acp] | cytosol | 4.2.1.59, 4.2.1.58, 4.2.1.60, 4.2.1.61 | QQR33138_1 or QQR33999_1 or QQR34370_1 | -
Hexadecanoyl-[acyl-carrier protein]:malonyl-CoA C-acyltransferase(decarboxylating, oxoacyl- and enoyl-reducing) | H+ + NADH + (2E)-Hexadecenoyl-[acp] -> NAD + hexadecanoyl-acp | cytosol | 2.3.1.86 | QQR33138_1 or QQR33716_1 or QQR34370_1 | -
(3R)-3-Hydroxybutanoyl-[acyl-carrier-protein] hydro-lyase | (R)-3-Hydroxyoctanoyl-[acyl-carrier protein] -> H2O + (2E)-Octenoyl-[acp] | cytosol | 4.2.1.59, 4.2.1.58, 4.2.1.60, 4.2.1.61 | QQR33138_1 or QQR33999_1 or QQR34370_1 | -
Octanoyl-[acyl-carrier protein]:malonyl-CoA C-acyltransferase(decarboxylating, oxoacyl- and enoyl-reducing) | H+ + NADH + (2E)-Octenoyl-[acp] -> NAD + Octanoyl-ACP | cytosol | 2.3.1.86 | QQR33138_1 or QQR33716_1 or QQR34370_1 | -
(3R)-3-Hydroxypalmitoyl-[acyl-carrier-protein] hydro-lyase | HMA <-> H2O + (2E)-Tetradecenoyl-[acp] | cytosol | 4.2.1.59, 4.2.1.58, 4.2.1.60, 4.2.1.61 | QQR33138_1 or QQR33999_1 or QQR34370_1 | -
Tetradecanoyl-[acyl-carrier protein]:malonyl-CoA C-acyltransferase(decarboxylating, oxoacyl- and enoyl-reducing) | H+ + NADH + (2E)-Tetradecenoyl-[acp] -> NAD + Myristoyl-ACP | cytosol | 2.3.1.86 | QQR33138_1 or QQR33716_1 or QQR34370_1 | -
decanoyl-CoA hydrolase | H2O + Decanoyl-CoA -> H+ + CoA + Decanoate | cytosol | 3.1.2.2 | - | -
lauroyl-CoA hydrolase | H2O + Lauroyl-CoA -> H+ + CoA + ddca | cytosol | 3.1.2.2 | - | -
myristoyl-CoA hydrolase | H2O + Myristoyl-CoA -> H+ + CoA + Myristic acid | cytosol | 3.1.2.2 | - | -
Stearoyl-CoA hydrolase | H2O + strcoa -> H+ + CoA + ocdca | cytosol | 3.1.2.2 | - | -
Icosanoyl-CoA hydrolase | H2O + Icosanoyl-CoA -> 2 H+ + CoA + Arachidic acid | cytosol | 3.1.2.2 | - | -
Oleoyl-CoA hydrolase | H2O + Oleoyl-CoA -> H+ + CoA + Oleate | cytosol | 3.1.2.2 | - | -
Linoleoyl-CoA hydrolase | H2O + Linoleoyl-CoA -> 2 H+ + CoA + Linoleate | cytosol | 3.1.2.2 | - | -
rxn11713 | H2O + alpha-Linolenoyl-CoA -> 2 H+ + CoA + Linolenate | cytosol | 3.1.2.2 | - | -
rxn11714 | H2O + (5Z,8Z,11Z,14Z,17Z)-Icosapentaenoyl-CoA -> 2 H+ + CoA + Eicosapentaenoic acid | cytosol | 3.1.2.2 | - | -
rxn11715 | H2O + (4Z,7Z,10Z,13Z,16Z,19Z)-Docosahexaenoyl-CoA -> 2 H+ + CoA + Docosahexaenoic acid | cytosol | 3.1.2.2 | - | -
rxn11716 | H2O + gamma-Linolenoyl-CoA -> 2 H+ + CoA + Gamolenic acid | cytosol | 3.1.2.2 | - | -
rxn11717 | H2O + 8,11,14-Icosatrienoyl-CoA -> 2 H+ + CoA + 8,11,14-Icosatrienoate | cytosol | 3.1.2.2 | - | -
rxn11718 | H2O + Arachidonyl-CoA -> 2 H+ + CoA + Arachidonate | cytosol | 3.1.2.2 | - | -